Degradation of aromatic compounds - Parageobacillus thermoglucosidasius C56-YS93
KEGG pathway gth01220
Organism: Parageobacillus thermoglucosidasius C56-YS93 (Prokaryotes > Bacteria > Bacilli > Parageobacillus)
Derived from the reference map by orthology, which does not show that the pathway is active here.
Class: Pathway map

[Catechol meta-cleavage, catechol => acetyl-CoA / 4-methylcatechol => propanoyl-CoA (module M00569, complete in this genome)]
Step 1: Catechol => 2-Hydroxymuconate semialdehyde. Catechol + Oxygen <=> 2-Hydroxymuconate semialdehyde (R00816, EC 1.13.11.2). Catalysed by catechol 2,3-dioxygenase: Geoth_1675; catechol 2,3-dioxygenase: Geoth_3227.
Step 2: 2-Hydroxymuconate semialdehyde => 2-Hydroxymuconate. 2-Hydroxymuconate semialdehyde + NAD+ + H2O <=> 2-Hydroxymuconate + NADH + H+ (R02762, EC 1.2.1.85). Catalysed by aminomuconate-semialdehyde/2-hydroxymuconate-6-semialdehyde dehydrogenase: Geoth_1682.
Step 3: 2-Hydroxymuconate <=> gamma-Oxalocrotonate (R03966, EC 5.3.2.6). Catalysed by 4-oxalocrotonate tautomerase: Geoth_1681, Geoth_3855.
Step 4: gamma-Oxalocrotonate => 2-Hydroxy-2,4-pentadienoate. gamma-Oxalocrotonate <=> 2-Hydroxy-2,4-pentadienoate + CO2 (R02602, EC 4.1.1.77). Catalysed by 2-oxo-3-hexenedioate decarboxylase: Geoth_1680.
- Alternative to steps 2-4: 2-Hydroxymuconate semialdehyde => 2-Hydroxy-2,4-pentadienoate. 2-Hydroxy-2,4-pentadienoate + Formate <=> 2-Hydroxymuconate semialdehyde + H2O (R02604, EC 3.7.1.9). Catalysed by 2-hydroxymuconate-semialdehyde hydrolase: Geoth_1676.
Step 5: 2-Hydroxy-2,4-pentadienoate => 4-Hydroxy-2-oxopentanoate. 2-Hydroxy-2,4-pentadienoate + H2O <=> 4-Hydroxy-2-oxopentanoate (R02601, EC 4.2.1.80). Catalysed by 2-keto-4-pentenoate hydratase: Geoth_1677.
Step 6: 4-Hydroxy-2-oxopentanoate => Pyruvate + Acetaldehyde. Acetaldehyde + Pyruvate <=> 4-Hydroxy-2-oxopentanoate (R00750, EC 4.1.3.39). Catalysed by 4-hydroxy 2-oxovalerate aldolase: Geoth_1679, Geoth_1949.
Step 7: Acetaldehyde => Acetyl-CoA. Acetaldehyde + CoA + NAD+ <=> Acetyl-CoA + NADH + H+ (R00228, EC 1.2.1.10). Catalysed by acetaldehyde dehydrogenase / alcohol dehydrogenase: Geoth_3897; acetaldehyde dehydrogenase: Geoth_1678, Geoth_1948.
Step 8: New starting compound: 4-Methylcatechol => 2-Hydroxy-5-methyl-cis,cis-muconic semialdehyde. 4-Methylcatechol + Oxygen <=> 2-Hydroxy-5-methyl-cis,cis-muconic semialdehyde (R05295, EC 1.13.11.2). Catalysed by catechol 2,3-dioxygenase: Geoth_1675; catechol 2,3-dioxygenase: Geoth_3227.
Step 9: 2-Hydroxy-5-methyl-cis,cis-muconic semialdehyde => 2-Hydroxy-5-methyl-cis,cis-muconate. 2-Hydroxy-5-methyl-cis,cis-muconic semialdehyde + NAD+ + H2O <=> 2-Hydroxy-5-methyl-cis,cis-muconate + NADH + H+ (R05353, EC 1.2.1.85). Catalysed by aminomuconate-semialdehyde/2-hydroxymuconate-6-semialdehyde dehydrogenase: Geoth_1682.
Step 10: 2-Hydroxy-5-methyl-cis,cis-muconate <=> 2-Oxo-5-methyl-cis-muconate (R05389, EC 5.3.2.6). Catalysed by 4-oxalocrotonate tautomerase: Geoth_1681, Geoth_3855.
Step 11: 2-Oxo-5-methyl-cis-muconate => 2-Hydroxy-cis-hex-2,4-dienoate. 2-Oxo-5-methyl-cis-muconate <=> 2-Hydroxy-cis-hex-2,4-dienoate + CO2 (R05374, EC 4.1.1.77). Catalysed by 2-oxo-3-hexenedioate decarboxylase: Geoth_1680.
- Alternative to steps 9-11: 2-Hydroxy-5-methyl-cis,cis-muconic semialdehyde => 2-Hydroxy-cis-hex-2,4-dienoate. 2-Hydroxy-5-methyl-cis,cis-muconic semialdehyde + H2O <=> Formate + 2-Hydroxy-cis-hex-2,4-dienoate (R05865, EC 3.7.1.9). Catalysed by 2-hydroxymuconate-semialdehyde hydrolase: Geoth_1676.
Step 12: 2-Hydroxy-cis-hex-2,4-dienoate => 4-Hydroxy-2-oxohexanoic acid. Reaction R05864. No gene is listed for this step.
Step 13: 4-Hydroxy-2-oxohexanoic acid => Pyruvate + Propanal. Reaction R05298. No gene is listed for this step.
Step 14: Propanal => Propanoyl-CoA. Reaction R09097. No gene is listed for this step.

[Homoprotocatechuate degradation, homoprotocatechuate => 2-oxohept-3-enedioate (module M00533, partly present)]
Step 1: 3,4-Dihydroxyphenylacetate => 2-Hydroxy-5-carboxymethylmuconate semialdehyde. Reaction R03303. No gene is listed for this step.
Step 2: 2-Hydroxy-5-carboxymethylmuconate semialdehyde => 5-Carboxymethyl-2-hydroxymuconate. 2-Hydroxy-5-carboxymethylmuconate semialdehyde + NAD+ + H2O <=> 5-Carboxymethyl-2-hydroxymuconate + NADH + H+ (R04418, EC 1.2.1.60). Catalysed by 5-carboxymethyl-2-hydroxymuconic-semialdehyde dehydrogenase: Geoth_0538.
Step 3: 5-Carboxymethyl-2-hydroxymuconate <=> 5-Carboxy-2-oxohept-3-enedioate (R04379, EC 5.3.3.10). Catalysed by 5-carboxymethyl-2-hydroxymuconate isomerase: Geoth_0537.
Step 4: 5-Carboxy-2-oxohept-3-enedioate => 2-Hydroxyhepta-2,4-dienedioate. 5-Carboxy-2-oxohept-3-enedioate <=> 2-Hydroxyhepta-2,4-dienedioate + CO2 (R04380, EC 4.1.1.68). Catalysed by 5-oxopent-3-ene-1,2,5-tricarboxylate decarboxylase / 2-hydroxyhepta-2,4-diene-1,7-dioate isomerase: Geoth_0535, Geoth_0536.
Step 5: 2-Hydroxyhepta-2,4-dienedioate => 2-Oxohept-3-enedioate. 2-Oxohept-3-enedioate <=> 2-Hydroxyhepta-2,4-dienedioate (R04134, EC 5.3.3.-). Catalysed by 5-oxopent-3-ene-1,2,5-tricarboxylate decarboxylase / 2-hydroxyhepta-2,4-diene-1,7-dioate isomerase: Geoth_0535, Geoth_0536.

[Further reactions]
- 2-Hydroxycyclohexane-1-carbonyl-CoA => 2-Oxocyclohexane-1-carbonyl-CoA. 2-Hydroxycyclohexane-1-carbonyl-CoA + NAD+ <=> 2-Oxocyclohexane-1-carbonyl-CoA + NADH + H+ (R05582, EC 1.1.1.-). Catalysed by 2-hydroxycyclohexanecarboxyl-CoA dehydrogenase: Geoth_2351.
- 2,3-Dihydroxytoluene => 2-Hydroxy-6-keto-2,4-heptadienoate. 2,3-Dihydroxytoluene + Oxygen <=> 2-Hydroxy-6-keto-2,4-heptadienoate (R04089, EC 1.13.11.2). Catalysed by catechol 2,3-dioxygenase: Geoth_1675; catechol 2,3-dioxygenase: Geoth_3227.
- 4-Hydroxyphenylacetate => 3,4-Dihydroxyphenylacetate. 4-Hydroxyphenylacetate + Oxygen + NADH + H+ <=> 3,4-Dihydroxyphenylacetate + NAD+ + H2O (R02698, EC 1.14.14.9). Catalysed by 4-hydroxyphenylacetate 3-monooxygenase: Geoth_0530, Geoth_1671.
- 3-Vinylcatechol => 2-Hydroxy-6-oxoocta-2,4,7-trienoate. 3-Vinylcatechol + Oxygen <=> 2-Hydroxy-6-oxoocta-2,4,7-trienoate (R05404, EC 1.13.11.2). Catalysed by catechol 2,3-dioxygenase: Geoth_1675; catechol 2,3-dioxygenase: Geoth_3227.
- 2-Hydroxy-6-oxoocta-2,4,7-trienoate => Acrylic acid + 2-Hydroxy-2,4-pentadienoate. 2-Hydroxy-6-oxoocta-2,4,7-trienoate + H2O <=> 2-Hydroxy-2,4-pentadienoate + Acrylic acid (R05362, EC 3.7.1.9). Catalysed by 2-hydroxymuconate-semialdehyde hydrolase: Geoth_1676.
- 1-Hydroxymethylnaphthalene => 1-Naphthaldehyde. 1-Hydroxymethylnaphthalene + NAD+ <=> 1-Naphthaldehyde + NADH + H+ (R06917, EC 1.1.1.1). Catalysed by acetaldehyde dehydrogenase / alcohol dehydrogenase: Geoth_3897; alcohol dehydrogenase, propanol-preferring: Geoth_2925, Geoth_3108, Geoth_3823.
- (2-Naphthyl)methanol => 2-Naphthaldehyde. (2-Naphthyl)methanol + NAD+ <=> 2-Naphthaldehyde + NADH + H+ (R06927, EC 1.1.1.1). Catalysed by acetaldehyde dehydrogenase / alcohol dehydrogenase: Geoth_3897; alcohol dehydrogenase, propanol-preferring: Geoth_2925, Geoth_3108, Geoth_3823.

[Modules complete in this genome]
- Catechol meta-cleavage, catechol => acetyl-CoA / 4-methylcatechol => propanoyl-CoA (M00569)
